Tetracycline biosynthesis in Sinorhizobium meliloti (strain SM11)
Subsystem of Path2Models BMID000000142306, a genome-scale metabolic model of Sinorhizobium meliloti (strain SM11). It holds 1 reaction and 4 genes.
The model assigns no subsystems; reactions are grouped by the KEGG pathway of their KEGG reaction, so a group may be only a fragment of its pathway. Arrows are two-way because the pipeline did not curate directions.

1. Acetyl-CoA:carbon-dioxide ligase (ADP-forming) (MNXR358_i), EC 6.4.1.2
   H(+) + malonyl-CoA(5-) + ADP + phosphate <=> acetyl-CoA(4-) + ATP + bicarbonate  (intracellular)
   Genes: SM11_chr2254 or SM11_chr2255 or SM11_chr2844 or SM11_chr3494
   KEGG R00742